KBase model GCF_000341345.1: Lipopolysaccharide biosynthesis
Organism: Corynebacterium halotolerans YIM 70093 = DSM 44683
18 reactions and 2 genes.
The model file names no subsystems; reactions are grouped by the subsystem or pathway that their identifiers have in BiGG, VMH, KEGG or MetaCyc, so a group may be only a fragment of its pathway.

1. phosphoenolpyruvate:D-arabinose-5-phosphate C-(1-carboxyvinyl)transferase (phosphate-hydrolysing, 2-carboxy-2-oxoethyl-forming), EC 2.5.1.55, 4.1.2.16
   H2O + Phosphoenolpyruvate + D-Arabinose5-phosphate → Phosphate + 3-Deoxy-D-manno-octulosonate8-phosphate  (cytosol)
   KEGG R03254

2. 3-Deoxy-D-manno-octulosonate-8-phosphate 8-phosphohydrolase, EC 3.1.3.45
   H2O + 3-Deoxy-D-manno-octulosonate8-phosphate → Phosphate + KDO  (cytosol)
   KEGG R03350

3. CTP:3-deoxy-D-manno-octulosonate cytidylyltransferase, EC 2.7.7.38
   CTP + KDO → PPi + H+ + CMP-KDO  (cytosol)
   KEGG R03351

4. CMP-3-deoxy-D-manno-oct-2-ulosonate:lipid IVA 3-deoxy-D-manno-oct-2-ulosonate transferase, EC 2.4.99.12
   CMP-KDO + Lipid IV(A) → CMP + H+ + KDO-lipid IV(A)  (cytosol)
   KEGG R04658

5. CMP-3-deoxy-D-manno-oct-2-ulosonate:(KDO)-lipid IVA 3-deoxy-D-manno-oct-2-ulosonate transferase, EC 2.4.99.13
   CMP-KDO + KDO-lipid IV(A) → CMP + H+ + kdo2-lipid iva  (cytosol)
   KEGG R06285

6. Endotoxin Synthesis (lauroyl transferase), EC 2.3.1.-, 2.3.1.241
   kdo2-lipid iva + Dodecanoyl-ACP → Lauroyl-KDO2-lipid IV(A) + ACP  (cytosol)
   KEGG R05146

7. Endotoxin Synthesis (myristoyl transferase), EC 2.3.1.-
   Lauroyl-KDO2-lipid IV(A) + Myristoyl-ACP → kdo2-lipid a + ACP  (cytosol)
   KEGG R05075

8. D-glycero-beta-D-manno-heptose-7-phosphate aldose-ketose-isomerase, EC 5.3.1.28
   Sedoheptulose7-phosphate → D-Glycero-D-manno-heptose7-phosphate  (cytosol)
   KEGG R09768

9. ATP:D-glycero-beta-D-manno-heptose 7-phosphate 1-phosphotransferase, EC 2.7.1.167
   ATP + D-Glycero-D-manno-heptose7-phosphate → ADP + H+ + D-Glycero-D-manno-heptose1-7-bisphosphate  (cytosol)
   KEGG R05646

10. D-glycero-beta-D-manno-heptose 1,7-bisphosphate 7-phosphohydrolase, EC 3.1.3.82
   H2O + D-Glycero-D-manno-heptose1-7-bisphosphate → Phosphate + D-Glycero-D-manno-heptose1-phosphate  (cytosol)
   Genes: A605_RS05590 and A605_RS05585
   KEGG R05647

11. ATP:D-glycero-beta-D-manno-heptose 1-phosphate adenylyltransferase, EC 2.7.7.70
   ATP + D-Glycero-D-manno-heptose1-phosphate → PPi + ADP-D-glycero-D-manno-heptose  (cytosol)
   KEGG R05644

12. ADP-D-glycero-D-manno-heptose 6-epimerase, EC 5.1.3.20
   ADP-D-glycero-D-manno-heptose → ADP-L-glycero-D-manno-heptose  (cytosol)
   KEGG R05176

13. (R)-3-Hydroxytetradecanoly-[acyl-carrier-protein]:UDP-N-acetyl-glucosamine 3-O-(3-hydroxytetradecanoyl)transferase, EC 2.3.1.129
   UDP-N-acetylglucosamine + H+ + HMA → UDP-3-O-(beta-hydroxymyristoyl)-N-acetylglucosamine + ACP  (cytosol)
   KEGG R04567

14. UDP-3-O-[(3R)-3-hydroxymyristoyl]-N-acetylglucosamine amidohydrolase, EC 3.5.1.108
   H2O + UDP-3-O-(beta-hydroxymyristoyl)-N-acetylglucosamine → Acetate + UDP-3-O-(beta-hydroxymyristoyl)-D-glucosamine  (cytosol)
   KEGG R04587

15. (3R)-3-hydroxymyristoyl-[acyl-carrier protein]:UDP-3-O-[(3R)-3-hydroxymyristoyl]-alpha-D-glucosamine N-acetyltransferase, EC 2.3.1.191
   UDP-3-O-(beta-hydroxymyristoyl)-D-glucosamine + HMA → UDP-2,3-bis(3-hydroxytetradecanoyl)glucosamine + ACP  (cytosol)
   KEGG R04550

16. UDP-2,3-bis(3-hydroxytetradecanoyl)glucosamine:2,3-bis-(3-hydroxytetradecanoyl)-alpha-D-glucosaminyl-1-phosphate 2,3-bis(3-hydroxytetradecanoyl)-glucosaminyltransferase, EC 2.4.1.182
   UDP-2,3-bis(3-hydroxytetradecanoyl)glucosamine + Lipid X → UDP + Lipid A disaccharide  (cytosol)
   KEGG R04606

17. ATP:2,3,2',3'-tetrakis(3-hydroxytetradecanoyl)-D-glucosaminyl-beta-D-1,6-glucosaminyl-alpha-phosphate 4-O'-phosphotransferase, EC 2.7.1.130
   ATP + Lipid A disaccharide → ADP + H+ + Lipid IV(A)  (cytosol)
   KEGG R04657

18. UDP-2,3-bis[(3R)-3-hydroxymyristoyl]-alpha-D-glucosamine 2,3-bis[(3R)-3-hydroxymyristoyl]-beta-D-glucosaminyl 1-phosphate phosphohydrolase, EC 3.6.1.54
   H2O + UDP-2,3-bis(3-hydroxytetradecanoyl)glucosamine → 2 H+ + UMP + Lipid X  (cytosol)
   KEGG R04549

Genes: A605_RS05590, A605_RS05585